C_scindens_ATCC35704 (cumbof/muODE): (S)-propane-1,2-diol degradation
Organism: an organism or community that the file does not name
23 reactions and 4 genes.

- ATP + Acetate ⇌ ADP + Acetylphosphate in the cytosol. ATP:acetate phosphotransferase (EC 2.7.2.1), encoded by CP036170_1_2850.
- NAD + Ethanol ⇌ H+ + NADH + Acetaldehyde in the cytosol. Ethanol:NAD+ oxidoreductase (EC 1.1.1.1), encoded by CP036170_1_482.
- Phosphate + Propionyl-CoA ⇌ CoA + Propionyl phosphate in the cytosol. propanoyl-CoA:phosphate propanoyltransferase (EC 2.3.1.222), encoded by CP036170_1_1605 or CP036170_1_2849.
- ATP + Propionate ⇌ ADP + Propionyl phosphate in the cytosol. ATP:propanoate phosphotransferase (EC 2.7.2.15, 2.7.2.1), encoded by CP036170_1_2850.
- NAD + Glycerol ⇌ H+ + NADH + D-Glyceraldehyde in the cytosol. Glycerol:NAD+ oxidoreductase (EC 1.1.1.1), encoded by CP036170_1_482.
- ATP + Butyrate ⇌ ADP + Butanoylphosphate in the cytosol. ATP:butanoate 1-phosphotransferase (EC 2.7.2.7, 2.7.2.1, 2.7.2.15, 2.7.2.14), no gene assigned.
- NAD + Retinol ⇌ H+ + NADH + Retinal in the cytosol. Retinol:NAD+ oxidoreductase (EC 1.1.1.1), encoded by CP036170_1_482.
- NADH + Mevaldate → NAD + Mevalonic acid in the cytosol. (R)-Mevalonate:NAD+ oxidoreductase (EC 1.1.1.1), encoded by CP036170_1_482.
- H+ + NADH + Propanal ⇌ NAD + Optal in the cytosol. Propane-1,3-diol:NAD+ 1-oxidoreductase (EC 1.1.1.1), encoded by CP036170_1_482.
- NAD + 2-phenylethanol ⇌ H+ + NADH + alpha-Tolualdehyde in the cytosol. Phenylethylalcohol:NAD+ oxidoreductase (EC 1.1.1.1), encoded by CP036170_1_482.
- H+ + ATP + Isobutyrate ⇌ ADP + 2-Methylpropionyl phosphate in the cytosol. ATP:branched-chain-fatty-acid 1-phosphotransferase (EC 2.7.2.7, 2.7.2.1, 2.7.2.15, 2.7.2.14), no gene assigned.
- NAD + Tyrosol ⇌ H+ + NADH + 4-Hydroxyphenylacetaldehyde in the cytosol. 4-Hydroxyphenylethanol:NAD+ oxidoreductase (EC 1.1.1.1), encoded by CP036170_1_482.
- NAD + 5beta-Cholestane-3alpha,7alpha,26-triol ⇌ H+ + NADH + 3alpha,7alpha-Dihydroxy-5beta-cholestan-26-al in the cytosol. rxn03282 (EC 1.1.1.1), encoded by CP036170_1_482.
- NAD + 3,4-Dihydroxyphenylethyleneglycol ⇌ H+ + NADH + 3,4-Dihydroxymandelaldehyde in the cytosol. 3,4-Dihydroxyphenylethyleneglycol:NAD+ oxidoreductase (EC 1.1.1.1), encoded by CP036170_1_482.
- NAD + Isoamyl alcohol ⇌ H+ + NADH + 3-Methylbutanal in the cytosol. 3-Methylbutanol:NAD(P) oxidoreductase (EC 1.1.1.1), encoded by CP036170_1_482.
- NAD + 1-Naphthalenemethanol ⇌ H+ + NADH + 1-Naphthaldehyde in the cytosol. 1-hydroxymethylnaphthalene:NAD+ oxidoreductase (EC 1.1.1.1), encoded by CP036170_1_482.
- NAD + (2-Naphthyl)methanol ⇌ H+ + NADH + 2-Naphthaldehyde in the cytosol. (2-naphthyl)methanol:NAD+ oxidoreductase (EC 1.1.1.1), encoded by CP036170_1_482.
- H+ + NADH + Chloral hydrate → H2O + NAD + Trichloroethanol in the cytosol. Trichloroethanol:NAD+ oxidoreductase (EC 1.1.1.1), encoded by CP036170_1_482.
- H+ + NADH + Aldophosphamide ⇌ NAD + Alcophosphamide in the cytosol. alcophosphamide:NAD+ oxidoreductase (EC 1.1.1.1), encoded by CP036170_1_482.
- NAD + 2-Phenyl-1,3-propanediol monocarbamate ⇌ H+ + NADH + 3-Carbamoyl-2-phenylpropionaldehyde in the cytosol. 2-phenyl-1,3-propanediol monocarbamate:NAD+ oxidoreductase (EC 1.1.1.1), encoded by CP036170_1_482.
- NAD + 4-Hydroxy-5-phenyltetrahydro-1,3-oxazin-2-one ⇌ H+ + NADH + 5-Phenyl-1,3-oxazinane-2,4-dione in the cytosol. 4-hydroxy-5-phenyltetrahydro-1,3-oxazin-2-one:NAD+ oxidoreductase (EC 1.1.1.1), encoded by CP036170_1_482.
- NAD + trans-3-Chloro-2-propene-1-ol ⇌ H+ + NADH + 3-Chloroallyl aldehyde in the cytosol. trans-3-Chloro-2-propene-1-ol:NAD+ oxidoreductase (EC 1.1.1.1), encoded by CP036170_1_482.
- NAD + cis-3-Chloro-2-propene-1-ol ⇌ H+ + NADH + cis-3-Chloroallyl aldehyde in the cytosol. cis-3-Chloro-2-propene-1-ol:NAD+ oxidoreductase (EC 1.1.1.1), encoded by CP036170_1_482.